A KEGG organism pathway
Organism: Helicobacter pylori XZ274 (Prokaryotes > Bacteria > Campylobacterota > Helicobacter)
Genes are placed on KEGG's reference pathway by orthology. The organism may not use every step.

## Reaction sequence 1 (genes listed for only part of it)
1) 5-(2-Hydroxyethyl)-4-methylthiazole => 4-Methyl-5-(2-phosphooxyethyl)thiazole. ATP + 5-(2-Hydroxyethyl)-4-methylthiazole <=> ADP + 4-Methyl-5-(2-phosphooxyethyl)thiazole (R04448, EC 2.7.1.50). Catalysed by hydroxyethylthiazole kinase: MWE_0593.
2) New starting compound: 4-Amino-5-hydroxymethyl-2-methylpyrimidine => 4-Amino-2-methyl-5-(phosphooxymethyl)pyrimidine. ATP + 4-Amino-5-hydroxymethyl-2-methylpyrimidine <=> ADP + 4-Amino-2-methyl-5-(phosphooxymethyl)pyrimidine (R03471, EC 2.7.1.49). Catalysed by hydroxymethylpyrimidine/phosphomethylpyrimidine kinase: MWE_0594.
3) 4-Amino-2-methyl-5-(phosphooxymethyl)pyrimidine => 4-Amino-5-hydroxymethyl-2-methylpyrimidine diphosphate. ATP + 4-Amino-2-methyl-5-(phosphooxymethyl)pyrimidine <=> ADP + 4-Amino-5-hydroxymethyl-2-methylpyrimidine diphosphate (R04509, EC 2.7.4.7). Catalysed by hydroxymethylpyrimidine/phosphomethylpyrimidine kinase: MWE_0594.
4) 4-Amino-5-hydroxymethyl-2-methylpyrimidine diphosphate + 4-Methyl-5-(2-phosphooxyethyl)thiazole => Thiamin monophosphate. Reaction R03223. No gene is listed for this step.

## Further reactions
* Thiamin diphosphate => Thiamin triphosphate. Thiamin diphosphate + ADP <=> Thiamin triphosphate + AMP (R11319, EC 2.7.4.3). Catalysed by adenylate kinase: adk (MWE_0897).
* Thiamine => 4-Amino-5-hydroxymethyl-2-methylpyrimidine + 5-(2-Hydroxyethyl)-4-methylthiazole. Thiamine + H2O <=> 4-Amino-5-hydroxymethyl-2-methylpyrimidine + 5-(2-Hydroxyethyl)-4-methylthiazole + H+ (R02133, EC 3.5.99.2). Catalysed by thiaminase (transcriptional activator TenA): MWE_1495.
* 4-Amino-5-aminomethyl-2-methylpyrimidine => 4-Amino-5-hydroxymethyl-2-methylpyrimidine. 4-Amino-5-aminomethyl-2-methylpyrimidine + H2O <=> 4-Amino-5-hydroxymethyl-2-methylpyrimidine + Ammonia (R09993, EC 3.5.99.2). Catalysed by thiaminase (transcriptional activator TenA): MWE_1495.
* D-Glyceraldehyde 3-phosphate + Pyruvate => 1-Deoxy-D-xylulose 5-phosphate. Pyruvate + D-Glyceraldehyde 3-phosphate <=> 1-Deoxy-D-xylulose 5-phosphate + CO2 (R05636, EC 2.2.1.7). Catalysed by 1-deoxy-D-xylulose-5-phosphate synthase: MWE_0428.
* [Enzyme]-cysteine + L-Cysteine => [Enzyme]-S-sulfanylcysteine. [Enzyme]-cysteine + L-Cysteine <=> [Enzyme]-S-sulfanylcysteine + L-Alanine (R07460, EC 2.8.1.7). Catalysed by cysteine desulfurase: MWE_0296.

This pathway is Thiamine metabolism - Helicobacter pylori XZ274.
KEGG pathway hey00730
Class: Metabolism > Metabolism of cofactors and vitamins
